One subsystem of filtered-Reactions.tbl (DriesClose/Validation-PaRMMoSaHN), a genome-scale metabolic model of an organism or community that the file does not name: 3 reactions and 2 genes.

- D-mannose-6-phosphate ⇌ D-fructose-6-phosphate in the cytosol. D-mannose-6-phosphate aldose-ketose-isomerase (EC 5.3.1.8), encoded by EGBHEG_18470.
- D-mannose-6-phosphate ⇌ D-Mannose1-phosphate in the cytosol. D-Mannose 6-phosphate 1,6-phosphomutase (EC 5.4.2.8, 2.7.5.7), encoded by EGBHEG_18405.
- D-mannose-6-phosphate ⇌ 6-O-phosphonato-beta-D-fructofuranose in the cytosol. D-mannose-6-phosphate aldose-ketose-isomerase (EC 5.3.1.8), encoded by EGBHEG_18470.

Subsystem: beta-(1,4)-mannan degradation